# Nucleotide metabolism - Streptomyces longhuiensis
KEGG pathway slon01232
Organism: Streptomyces longhuiensis (Prokaryotes > Bacteria > Actinomycetota > Streptomyces)
Projected from a reference pathway through KEGG orthologs, so not all of it need apply to this organism.
Class: Pathway map

[Deoxyribonucleotide biosynthesis, ADP/GDP/CDP/UDP => dATP/dGTP/dCTP/dUTP (module M00053, complete in this genome)]
Step 1: ADP => dADP. dADP + Thioredoxin disulfide + H2O <=> Thioredoxin + ADP (R02017, EC 1.17.4.1). Catalysed by ribonucleoside-diphosphate reductase alpha chain: LGI35_28900, LGI35_31975; ribonucleoside-diphosphate reductase beta chain: LGI35_28895.
Step 2: dADP <=> dATP. ATP + dADP <=> ADP + dATP (R01137, EC 2.7.4.6). Catalysed by nucleoside-diphosphate kinase: ndk (LGI35_16990).
Step 3: New starting compound: GDP => dGDP. dGDP + Thioredoxin disulfide + H2O <=> GDP + Thioredoxin (R02019, EC 1.17.4.1). Catalysed by ribonucleoside-diphosphate reductase alpha chain: LGI35_28900, LGI35_31975; ribonucleoside-diphosphate reductase beta chain: LGI35_28895.
Step 4: dGDP <=> dGTP. ATP + dGDP <=> ADP + dGTP (R01857, EC 2.7.4.6). Catalysed by nucleoside-diphosphate kinase: ndk.
Step 5: New starting compound: CDP => dCDP. dCDP + Thioredoxin disulfide + H2O <=> Thioredoxin + CDP (R02024, EC 1.17.4.1). Catalysed by ribonucleoside-diphosphate reductase alpha chain: LGI35_28900, LGI35_31975; ribonucleoside-diphosphate reductase beta chain: LGI35_28895.
Step 6: dCDP <=> dCTP. ATP + dCDP <=> ADP + dCTP (R02326, EC 2.7.4.6). Catalysed by nucleoside-diphosphate kinase: ndk.
Step 7: New starting compound: UDP <=> dUDP. dUDP + Thioredoxin disulfide + H2O <=> Thioredoxin + UDP (R02018, EC 1.17.4.1). Catalysed by ribonucleoside-diphosphate reductase alpha chain: LGI35_28900, LGI35_31975; ribonucleoside-diphosphate reductase beta chain: LGI35_28895.
Step 8: dUDP <=> dUTP. ATP + dUDP <=> ADP + dUTP (R02331, EC 2.7.4.6). Catalysed by nucleoside-diphosphate kinase: ndk.

[Pyrimidine deoxyribonucleotide biosynthesis, UDP => dTTP (module M00938, complete in this genome)]
Step 1: UDP <=> dUDP. Reaction R02018 (LGI35_28900, LGI35_31975, LGI35_28895), as in step 7 of module M00053.
Step 2: dUDP <=> dUTP. Reaction R02331 (ndk), as in step 8 of module M00053.
Step 3: dUTP => dUMP. dUTP + H2O <=> dUMP + Diphosphate (R02100, EC 3.6.1.23). Catalysed by dUTP diphosphatase: dut (LGI35_32295).
Step 4: dUMP => dTMP. 5,10-Methylenetetrahydrofolate + dUMP + NADPH + H+ <=> Tetrahydrofolate + dTMP + NADP+ (R06613, EC 2.1.1.148). Catalysed by thymidylate synthase (FAD): thyX (LGI35_31365).
Step 5: dTMP => dTDP. ATP + dTMP <=> ADP + dTDP (R02094, EC 2.7.4.9). Catalysed by dTMP kinase: tmk (LGI35_24745).
Step 6: dTDP <=> dTTP. ATP + dTDP <=> ADP + dTTP (R02093, EC 2.7.4.6). Catalysed by nucleoside-diphosphate kinase: ndk.

[Guanine ribonucleotide biosynthesis, IMP => GDP,GTP (module M00050, complete in this genome)]
Step 1: IMP => Xanthosine 5'-phosphate. IMP + NAD+ + H2O <=> Xanthosine 5'-phosphate + NADH + H+ (R01130, EC 1.1.1.205). Catalysed by IMP dehydrogenase: guaB (LGI35_26745), LGI35_26750.
Step 2: Xanthosine 5'-phosphate => GMP. ATP + Xanthosine 5'-phosphate + Ammonia <=> AMP + Diphosphate + GMP (R01230, EC 6.3.5.2). Catalysed by GMP synthase (glutamine-hydrolysing): guaA (LGI35_26820). Alternatively: ATP + Xanthosine 5'-phosphate + L-Glutamine + H2O <=> AMP + Diphosphate + GMP + L-Glutamate (R01231, EC 6.3.5.2). Catalysed by GMP synthase (glutamine-hydrolysing): guaA.
Step 3: GMP <=> GDP. ATP + GMP <=> ADP + GDP (R00332, EC 2.7.4.8). Catalysed by guanylate kinase: gmk (LGI35_10535), LGI35_45740.
Step 4: GDP <=> GTP. ATP + GDP <=> ADP + GTP (R00330, EC 2.7.4.6). Catalysed by nucleoside-diphosphate kinase: ndk.

[Pyrimidine ribonucleotide biosynthesis, UMP => UDP/UTP,CDP/CTP (module M00052, complete in this genome)]
Step 1: UMP <=> UDP. ATP + UMP <=> ADP + UDP (R00158, EC 2.7.4.22). Catalysed by uridylate kinase: pyrH (LGI35_30850).
Step 2: UDP <=> UTP. ATP + UDP <=> ADP + UTP (R00156, EC 2.7.4.6). Catalysed by nucleoside-diphosphate kinase: ndk.
Step 3: UTP => CTP. ATP + UTP + Ammonia <=> ADP + Orthophosphate + CTP (R00571, EC 6.3.4.2). Catalysed by CTP synthase: LGI35_12420. Alternatively: ATP + UTP + L-Glutamine + H2O <=> ADP + Orthophosphate + CTP + L-Glutamate (R00573, EC 6.3.4.2). Catalysed by CTP synthase: LGI35_12420.
Step 4: CTP <=> CDP. ATP + CDP <=> ADP + CTP (R00570, EC 2.7.4.6). Catalysed by nucleoside-diphosphate kinase: ndk.

[Adenine ribonucleotide degradation, AMP => Urate (module M00958, complete in this genome)]
Step 1: AMP => IMP. Reaction R00181. No gene is listed for this step.
Step 2: IMP => Inosine. IMP + H2O <=> Inosine + Orthophosphate (R01126, EC 3.1.3.5). Catalysed by 5'-nucleotidase: LGI35_22025; 5'-nucleotidase: LGI35_18610; 5'/3'-nucleotidase: LGI35_37125.
Step 3: From the substrate of step 1: AMP => Adenosine. AMP + H2O <=> Adenosine + Orthophosphate (R00183, EC 3.1.3.5). Catalysed by 5'-nucleotidase: LGI35_22025; 5'-nucleotidase: LGI35_18610; 5'/3'-nucleotidase: LGI35_37125.
Step 4: Adenosine => Inosine. Adenosine + H2O <=> Inosine + Ammonia (R01560, EC 3.5.4.4). Catalysed by adenosine deaminase: add (LGI35_07320), LGI35_26280, LGI35_27460; purine-nucleoside/S-methyl-5'-thioadenosine phosphorylase / adenosine deaminase: pgeF (LGI35_14310).
Step 5: Inosine <=> Hypoxanthine. Inosine + Orthophosphate <=> Hypoxanthine + alpha-D-Ribose 1-phosphate (R01863, EC 2.4.2.1). Catalysed by purine-nucleoside phosphorylase: LGI35_27535; purine-nucleoside/S-methyl-5'-thioadenosine phosphorylase / adenosine deaminase: pgeF.
Step 6: Hypoxanthine => Xanthine. Hypoxanthine + NAD+ + H2O <=> Xanthine + NADH + H+ (R01768, EC 1.17.1.4). Catalysed by xanthine dehydrogenase YagR molybdenum-binding subunit: LGI35_03205, LGI35_09030; xanthine dehydrogenase YagS FAD-binding subunit: LGI35_03200, LGI35_09035; xanthine dehydrogenase YagT iron-sulfur-binding subunit: LGI35_09040.
Step 7: Xanthine => Urate. Xanthine + NAD+ + H2O <=> Urate + NADH + H+ (R02103, EC 1.17.1.4). Catalysed by xanthine dehydrogenase YagR molybdenum-binding subunit: LGI35_03205, LGI35_09030; xanthine dehydrogenase YagS FAD-binding subunit: LGI35_03200, LGI35_09035; xanthine dehydrogenase YagT iron-sulfur-binding subunit: LGI35_09040.

[Adenine ribonucleotide biosynthesis, IMP => ADP,ATP (module M00049, complete in this genome)]
Step 1: IMP => N6-(1,2-Dicarboxyethyl)-AMP. GTP + IMP + L-Aspartate <=> GDP + Orthophosphate + N6-(1,2-Dicarboxyethyl)-AMP (R01135, EC 6.3.4.4). Catalysed by adenylosuccinate synthase: LGI35_24210.
Step 2: N6-(1,2-Dicarboxyethyl)-AMP => AMP. N6-(1,2-Dicarboxyethyl)-AMP <=> Fumarate + AMP (R01083, EC 4.3.2.2). Catalysed by adenylosuccinate lyase: purB (LGI35_09550).
Step 3: AMP <=> ADP. ATP + AMP <=> 2 ADP (R00127, EC 2.7.4.3). Catalysed by adenylate kinase: LGI35_26515.
Step 4: ADP <=> ATP. ATP + NDP <=> ADP + Nucleoside triphosphate (R00331, EC 2.7.4.6). Catalysed by nucleoside-diphosphate kinase: ndk.

[Guanine ribonucleotide degradation, GMP => Urate (module M00959, partly present)]
Step 1: GMP => Guanosine. GMP + H2O <=> Guanosine + Orthophosphate (R01227, EC 3.1.3.5). Catalysed by 5'-nucleotidase: LGI35_22025; 5'-nucleotidase: LGI35_18610; 5'/3'-nucleotidase: LGI35_37125.
Step 2: Guanosine <=> Guanine. Guanosine + Orthophosphate <=> Guanine + alpha-D-Ribose 1-phosphate (R02147, EC 2.4.2.1). Catalysed by purine-nucleoside phosphorylase: LGI35_27535; purine-nucleoside/S-methyl-5'-thioadenosine phosphorylase / adenosine deaminase: pgeF.
Step 3: Guanine => Xanthine. Reaction R01676. No gene is listed for this step.
Step 4: Xanthine => Urate. Reaction R02103 (LGI35_03205, LGI35_09030, LGI35_03200, LGI35_09035, LGI35_09040), as in step 7 of module M00958.

[Further reactions]
Adenine <=> AMP. AMP + Diphosphate <=> Adenine + 5-Phospho-alpha-D-ribose 1-diphosphate (R00190, EC 2.4.2.7). Catalysed by adenine phosphoribosyltransferase: LGI35_10700.
Adenine => Hypoxanthine. Adenine + H2O <=> Hypoxanthine + Ammonia (R01244, EC 3.5.4.2). Catalysed by adenine deaminase: LGI35_41080; adenine deaminase: LGI35_16690.
Hypoxanthine => IMP. IMP + Diphosphate <=> Hypoxanthine + 5-Phospho-alpha-D-ribose 1-diphosphate (R01132, EC 2.4.2.8). Catalysed by hypoxanthine phosphoribosyltransferase: hpt (LGI35_25065).
GMP => IMP. IMP + Ammonia + NADP+ <=> GMP + NADPH + H+ (R01134, EC 1.7.1.7). Catalysed by GMP reductase: LGI35_10475.
dGTP => Deoxyguanosine. dGTP + H2O <=> Deoxyguanosine + Triphosphate (R01856, EC 3.1.5.1). Catalysed by dGTPase: LGI35_16335.
dGMP => Deoxyguanosine. dGMP + H2O <=> Deoxyguanosine + Orthophosphate (R01968, EC 3.1.3.5). Catalysed by 5'-nucleotidase: LGI35_22025; 5'-nucleotidase: LGI35_18610; 5'/3'-nucleotidase: LGI35_37125.
Deoxyguanosine <=> Guanine. Deoxyguanosine + Orthophosphate <=> Guanine + 2-Deoxy-D-ribose 1-phosphate (R01969, EC 2.4.2.1). Catalysed by purine-nucleoside phosphorylase: LGI35_27535.
Guanine => GMP. GMP + Diphosphate <=> Guanine + 5-Phospho-alpha-D-ribose 1-diphosphate (R01229, EC 2.4.2.8). Catalysed by hypoxanthine phosphoribosyltransferase: hpt.
dGMP <=> dGDP. ATP + dGMP <=> ADP + dGDP (R02090, EC 2.7.4.8). Catalysed by guanylate kinase: gmk, LGI35_45740.
Cytosine => Uracil. Cytosine + H2O <=> Uracil + Ammonia (R00974, EC 3.5.4.1). Catalysed by cytosine/creatinine deaminase: LGI35_08450, LGI35_26215; cytosine/creatinine deaminase: LGI35_25695.
Uracil => UMP. UMP + Diphosphate <=> Uracil + 5-Phospho-alpha-D-ribose 1-diphosphate (R00966, EC 2.4.2.9). Catalysed by uracil phosphoribosyltransferase: upp (LGI35_22570); pyrimidine operon attenuation protein / uracil phosphoribosyltransferase: pyrR (LGI35_10580).
UMP => Uridine. UMP + H2O <=> Uridine + Orthophosphate (R00963, EC 3.1.3.5). Catalysed by 5'-nucleotidase: LGI35_22025; 5'-nucleotidase: LGI35_18610; 5'/3'-nucleotidase: LGI35_37125.
Uridine => UMP. ATP + Uridine <=> ADP + UMP (R00964, EC 2.7.1.48). Catalysed by uridine kinase: LGI35_27500.
Uridine => UMP. GTP + Uridine <=> GDP + UMP (R00968, EC 2.7.1.48). Catalysed by uridine kinase: LGI35_27500.
CMP => Cytidine. CMP + H2O <=> Cytidine + Orthophosphate (R00511, EC 3.1.3.5). Catalysed by 5'-nucleotidase: LGI35_22025; 5'-nucleotidase: LGI35_18610; 5'/3'-nucleotidase: LGI35_37125.
Cytidine => CMP. ATP + Cytidine <=> ADP + CMP (R00513, EC 2.7.1.48). Catalysed by uridine kinase: LGI35_27500.
CMP <=> CDP. ATP + CMP <=> ADP + CDP (R00512, EC 2.7.4.25). Catalysed by CMP/dCMP kinase: cmk (LGI35_12340).
Cytidine => CMP. GTP + Cytidine <=> GDP + CMP (R00517, EC 2.7.1.48). Catalysed by uridine kinase: LGI35_27500.
Cytidine => Uridine. Cytidine + H2O <=> Uridine + Ammonia (R01878, EC 3.5.4.5). Catalysed by cytidine deaminase: LGI35_05425, LGI35_27420.
dUMP => dUDP. ATP + dUMP <=> ADP + dUDP (R02098, EC 2.7.4.9). Catalysed by dTMP kinase: tmk.
dUMP => Deoxyuridine. dUMP + H2O <=> Deoxyuridine + Orthophosphate (R02102, EC 3.1.3.5). Catalysed by 5'-nucleotidase: LGI35_22025; 5'-nucleotidase: LGI35_18610; 5'/3'-nucleotidase: LGI35_37125.
Deoxyuridine => dUMP. ATP + Deoxyuridine <=> ADP + dUMP (R02099, EC 2.7.1.21). Catalysed by thymidine kinase: LGI35_32215.
dCMP => Deoxycytidine. dCMP + H2O <=> Deoxycytidine + Orthophosphate (R01664, EC 3.1.3.5). Catalysed by 5'-nucleotidase: LGI35_22025; 5'-nucleotidase: LGI35_18610; 5'/3'-nucleotidase: LGI35_37125.
dCMP <=> dCDP. ATP + dCMP <=> ADP + dCDP (R01665, EC 2.7.4.25). Catalysed by CMP/dCMP kinase: cmk.
Deoxycytidine => Deoxyuridine. Deoxycytidine + H2O <=> Deoxyuridine + Ammonia (R02485, EC 3.5.4.5). Catalysed by cytidine deaminase: LGI35_05425, LGI35_27420.
dCTP => dUTP. dCTP + H2O <=> dUTP + Ammonia (R02325, EC 3.5.4.13). Catalysed by dCTP deaminase: dcd (LGI35_23960).
dTMP => Thymidine. dTMP + H2O <=> Thymidine + Orthophosphate (R01569, EC 3.1.3.5). Catalysed by 5'-nucleotidase: LGI35_22025; 5'-nucleotidase: LGI35_18610; 5'/3'-nucleotidase: LGI35_37125.
Thymidine => dTMP. ATP + Thymidine <=> ADP + dTMP (R01567, EC 2.7.1.21). Catalysed by thymidine kinase: LGI35_32215.
Thymidine <=> Thymine. Thymidine + Orthophosphate <=> Thymine + 2-Deoxy-D-ribose 1-phosphate (R01570, EC 2.4.2.4). Catalysed by thymidine phosphorylase: LGI35_27425.
dTTP => dTMP. dTTP + H2O <=> dTMP + Diphosphate (R11323, EC 3.6.1.-). Catalysed by nucleoside triphosphate pyrophosphatase: LGI35_27570.
Adenosine <=> AMP. ATP + Adenosine <=> ADP + AMP (R00185, EC 2.7.1.20). Catalysed by adenosine kinase: LGI35_14695.
Adenosine <=> Adenine. Adenosine + Orthophosphate <=> Adenine + alpha-D-Ribose 1-phosphate (R01561, EC 2.4.2.1). Catalysed by purine-nucleoside phosphorylase: LGI35_27535; purine-nucleoside/S-methyl-5'-thioadenosine phosphorylase / adenosine deaminase: pgeF.
Xanthine => Xanthosine 5'-phosphate. Xanthosine 5'-phosphate + Diphosphate <=> Xanthine + 5-Phospho-alpha-D-ribose 1-diphosphate (R02142, EC 2.4.2.8). Catalysed by hypoxanthine phosphoribosyltransferase: hpt.
Xanthosine 5'-phosphate => Xanthosine. Xanthosine 5'-phosphate + H2O <=> Xanthosine + Orthophosphate (R02719, EC 3.1.3.5). Catalysed by 5'-nucleotidase: LGI35_22025; 5'-nucleotidase: LGI35_18610; 5'/3'-nucleotidase: LGI35_37125.
Xanthosine <=> Xanthine. Xanthosine + Orthophosphate <=> Xanthine + alpha-D-Ribose 1-phosphate (R02297, EC 2.4.2.1). Catalysed by purine-nucleoside phosphorylase: LGI35_27535.
UTP => UMP. UTP + H2O <=> UMP + Diphosphate (R00662, EC 3.6.1.-). Catalysed by nucleoside triphosphate pyrophosphatase: LGI35_27570.
CTP => CMP. CTP + H2O <=> CMP + Diphosphate (R00515, EC 3.6.1.-). Catalysed by nucleoside triphosphate pyrophosphatase: LGI35_27570.
XTP => Xanthosine 5'-phosphate. XTP + H2O <=> Xanthosine 5'-phosphate + Diphosphate (R02720, EC 3.6.1.66). Catalysed by XTP/dITP diphosphohydrolase: rdgB (LGI35_18850).
dIDP <=> dITP. ATP + dIDP <=> ADP + dITP (R03530, EC 2.7.4.6). Catalysed by nucleoside-diphosphate kinase: ndk.
dITP => 2'-Deoxyinosine 5'-phosphate. dITP + H2O <=> 2'-Deoxyinosine 5'-phosphate + Diphosphate (R03531, EC 3.6.1.66). Catalysed by XTP/dITP diphosphohydrolase: rdgB.
2'-Deoxyinosine 5'-phosphate => Deoxyinosine. 2'-Deoxyinosine 5'-phosphate + H2O <=> Deoxyinosine + Orthophosphate (R12958, EC 3.1.3.5). Catalysed by 5'-nucleotidase: LGI35_22025; 5'-nucleotidase: LGI35_18610; 5'/3'-nucleotidase: LGI35_37125.
Deoxyinosine <=> Hypoxanthine. Deoxyinosine + Orthophosphate <=> Hypoxanthine + 2-Deoxy-D-ribose 1-phosphate (R02748, EC 2.4.2.1). Catalysed by purine-nucleoside phosphorylase: LGI35_27535.
IDP <=> ITP. ATP + IDP <=> ADP + ITP (R00722, EC 2.7.4.6). Catalysed by nucleoside-diphosphate kinase: ndk.
dAMP <=> dADP. ATP + dAMP <=> ADP + dADP (R01547, EC 2.7.4.3). Catalysed by adenylate kinase: LGI35_26515.
dAMP => Deoxyadenosine. dAMP + H2O <=> Deoxyadenosine + Orthophosphate (R02088, EC 3.1.3.5). Catalysed by 5'-nucleotidase: LGI35_22025; 5'-nucleotidase: LGI35_18610; 5'/3'-nucleotidase: LGI35_37125.
Deoxyadenosine => Deoxyinosine. Deoxyadenosine + H2O <=> Deoxyinosine + Ammonia (R02556, EC 3.5.4.4). Catalysed by adenosine deaminase: add, LGI35_26280, LGI35_27460.
Deoxyadenosine <=> Adenine. Deoxyadenosine + Orthophosphate <=> Adenine + 2-Deoxy-D-ribose 1-phosphate (R02557, EC 2.4.2.1). Catalysed by purine-nucleoside phosphorylase: LGI35_27535.

[Modules complete in this genome]
Adenine ribonucleotide biosynthesis, IMP => ADP,ATP (M00049)
Guanine ribonucleotide biosynthesis, IMP => GDP,GTP (M00050)
Pyrimidine ribonucleotide biosynthesis, UMP => UDP/UTP,CDP/CTP (M00052)
Deoxyribonucleotide biosynthesis, ADP/GDP/CDP/UDP => dATP/dGTP/dCTP/dUTP (M00053)
Pyrimidine deoxyribonucleotide biosynthesis, UDP => dTTP (M00938)
Adenine ribonucleotide degradation, AMP => Urate (M00958)
